Lysine degradation in [Clostridium] leptum DSM 753
Subsystem of . (ModelSEED/MicrobiomeNotebooks), a genome-scale metabolic model of [Clostridium] leptum DSM 753. It holds 4 reactions and 3 genes.
The model file names no subsystems; reactions are grouped by the subsystem or pathway that their identifiers have in BiGG, VMH, KEGG or MetaCyc, so a group may be only a fragment of its pathway.

1. L-lysine carboxy-lyase (cadaverine-forming) (rxn00322_c0), EC 4.1.1.18
   L-Lysine + H+ => CO2 + Cadaverine  (cytosol)
   Genes: OMPHBF_02300

2. Butanoyl-CoA:(acceptor) 2,3-oxidoreductase (rxn00868_c0), EC 1.3.1.44, 1.3.8.1
   NADH + H+ + Crotonyl-CoA => NAD + Butyryl-CoA  (cytosol)
   Genes: OMPHBF_10320

3. N6-(L-1,3-Dicarboxypropyl)-L-lysine:NAD+ oxidoreductase (rxn01662_c0), EC 1.5.1.9
   H2O + NAD + Saccharopine <=> NADH + L-Glutamate + H+ + 2-Aminoadipate 6-semialdehyde  (cytosol)
   Genes: OMPHBF_14060

4. 6-Amino-2-oxohexanoate cyclation (rxn02916_c0)
   2-Oxo-6-aminocaproate => H2O + H+ + delta1-Piperideine-2-carboxylate  (cytosol)

Genes: OMPHBF_02300, OMPHBF_10320, OMPHBF_14060